One subsystem of metaCycRxns (SysBioChalmers/RAVEN), a genome-scale metabolic model of an organism or community that the file does not name: 3 reactions.

1. (R)-Pantoyl-lactone:NADP+ oxidoreductase (B-specific), EC 1.1.1.358, 1.1.1.168, 1.1.1.214
   2-Dehydropantolactone + NADPH + H+ -> NADP + (R)-Pantolactone

2. RXN-6401
   beta-Alanine + (R)-Pantolactone <-> PAN + H+

3. ATP:pantothenate 4'-phosphotransferase, EC 2.7.1.33
   ATP + PAN -> 4-phosphopantothenate + ADP + H+

Subsystem: phosphopantothenate biosynthesis II